Path2Models BMID000000142647: Lysine biosynthesis
Organism: Synechocystis sp. PCC 6803 substr. PCC-P
13 reactions and 20 genes.
The model assigns no subsystems; reactions are grouped by the KEGG pathway of their KEGG reaction, so a group may be only a fragment of its pathway. Arrows are two-way because the pipeline did not curate directions.

reaction | equation | compartment | EC | gene rule | PMID
MNXR861_i: ATP:L-aspartate 4-phosphotransferase | ATP + L-aspartate(1-) ⇌ 4-phosphonato-L-aspartic acid(2-) + ADP | intracellular | 2.7.2.4 | SYNPCCP_2970 or MetaCyc_GJOT_3026_MONOMER | -
MNXR832_i: L-Aspartate-4-semialdehyde:NADP+ oxidoreductase (phosphorylating) | H(+) + 4-phosphonato-L-aspartic acid(2-) + NADPH ⇌ L-aspartate 4-semialdehyde + NADP(+) + phosphate | intracellular | 1.2.1.11 | SYNPCCP_2904 or MetaCyc_GJOT_2954_MONOMER | -
MNXR3044_i: L-Homoserine:NAD+ oxidoreductase | H(+) + NADH(2-) + L-aspartate 4-semialdehyde ⇌ L-homoserine zwitterion + NAD(+) | intracellular | 1.1.1.3 | SYNPCCP_2360 | -
MNXR3045_i: L-homoserine:NADP+ oxidoreductase | H(+) + L-aspartate 4-semialdehyde + NADPH ⇌ L-homoserine zwitterion + NADP(+) | intracellular | 1.1.1.3 | SYNPCCP_2360 or MetaCyc_GJOT_2403_MONOMER | -
MNXR1556_i: 2,3,4,5-Tetrahydrodipicolinate:NADP+ oxidoreductase | H(+) + NADPH + (S)-2,3-dihydrodipicolinate ⇌ (S)-2,3,4,5-tetrahydrodipicolinate(2-) + NADP(+) | intracellular | 1.3.1.26 | SYNPCCP_0066 | -
MNXR33992_i: LL-2,6-diaminoheptanedioate:2-oxoglutarate aminotransferase | H(+) + H2O + (S)-2,3,4,5-tetrahydrodipicolinate(2-) + L-glutamate ⇌ 2-oxoglutarate + (2S,6S)-2,6-diaminopimelic acid dizwitterion | intracellular | 2.6.1.83 | SYNPCCP_2238 or SYNPCCP_2619 or MetaCyc_GJOT_2666_MONOMER | -
MNXR1432_i: LL-2,6-Diaminoheptanedioate 2-epimerase | (2S,6S)-2,6-diaminopimelic acid dizwitterion ⇌ meso-2,6-diaminopimelic acid dizwitterion | intracellular | 5.1.1.7 | SYNPCCP_3077 or MetaCyc_GJOT_3136_MONOMER | -
MNXR1430_i: meso-2,6-diaminoheptanedioate carboxy-lyase (L-lysine-forming) | H(+) + meso-2,6-diaminopimelic acid dizwitterion ⇌ CO(2) + L-lysinium(1+) | intracellular | 4.1.1.20 | SYNPCCP_2866 or MetaCyc_GJOT_2914_MONOMER | -
MNXR5186_i: UDP-N-acetylmuramoyl-L-alanyl-D-glutamate:(L)-meso-2,6-diaminoheptanedioate gamma-ligase (ADP-forming) | H(+) + UDP-N-acetylmuramoyl-L-alanyl-D-gamma-glutamyl-meso-2,6-diaminoheptanedioate(4-) + ADP + phosphate ⇌ ATP + meso-2,6-diaminopimelic acid dizwitterion + UDP-N-acetylmuramoyl-L-alanyl-D-glutamate(4-) | intracellular | 6.3.2.13 | SYNPCCP_2850 or MetaCyc_GJOT_2898_MONOMER | -
MNXR15595_i: 2,3,4,5-Tetrahydrodipicolinate:NAD+ oxidoreductase | H(+) + NADH(2-) + (S)-2,3-dihydrodipicolinate ⇌ (S)-2,3,4,5-tetrahydrodipicolinate(2-) + NAD(+) | intracellular | 1.3.1.26 | SYNPCCP_0066 | -
MNXR15641_i: R04336 | H(+) + H2O + (S)-2,3,4,5-tetrahydrodipicolinate(2-) ⇌ (S)-2-amino-6-oxopimelate | intracellular | 3.5.99.- | - | -
MNXR61396_i: L-aspartate-4-semialdehyde hydro-lyase [adding pyruvate and cyclizing; (2S,4S)-4-hydroxy-2,3,4,5-tetrahydrodipicolinate-forming] | pyruvate + L-aspartate 4-semialdehyde ⇌ H(+) + H2O + (4S)-4-hydroxy-2,3,4,5-tetrahydro-(2S)-dipicolinate | intracellular | 4.3.3.-, 4.3.3.7 | SYNPCCP_2905 or MetaCyc_GJOT_2955_MONOMER | -
MNXR5251_i: UDP-N-acetylmuramoyl-L-alanyl-D-glutamyl-meso-2,6-diaminoheptanedioate:D-alanyl-D-alanine ligase(ADP-forming) | H(+) + UDP-N-acetylmuramoyl-L-alanyl-D-glutamyl-6-carboxy-L-lysyl-D-alanyl-D-alanine + ADP + phosphate ⇌ UDP-N-acetylmuramoyl-L-alanyl-D-gamma-glutamyl-meso-2,6-diaminoheptanedioate(4-) + ATP + D-alanyl-D-alanine | intracellular | 6.3.2.10, 6.3.2.15 | SYNPCCP_1595 or MetaCyc_GJOT_1616_MONOMER | -